Transport, periplasmatic in Escherichia coli KTE139 (part 6 of 6)
Subsystem of AGORA2 Escherichia coli KTE139, a genome-scale metabolic model of Escherichia coli KTE139, version 2.01. It holds 1143 reactions.

963. beta-glucuronidase reaction product export SCH 57871, periplasmatic (SCH_57871tepp)
   SCH 57871 [cytosol] -> SCH 57871 [periplasm]

964. SCH 57871 diffusion extracellular to periplasm (SCH_57871tex)
   SCH 57871 [extracellular space] <-> SCH 57871 [periplasm]

965. selenite diffusion extracellular to periplasm (SELNItex)
   selenite [extracellular space] <-> selenite [periplasm]

966. selenate diffusion extracellular to periplasm (SELtex)
   selenate [extracellular space] <-> selenate [periplasm]

967. D-serine diffusion extracellular to periplasm (SER_Dtex)
   D-serine [extracellular space] <-> D-serine [periplasm]

968. d_Serine transport via proton symport, periplasmatic (DSERt2rpp)
   H+ [periplasm] + D-serine [periplasm] <-> H+ [cytosol] + D-serine [cytosol]

969. L-serine diffusion extracellular to periplasm (SER_Ltex)
   L-serine [extracellular space] <-> L-serine [periplasm]

970. Major Facilitator (Mfs) Tcdb:2.A.18.8.1, periplasmatic (r2471pp)
   H+ [periplasm] + L-serine [periplasm] -> H+ [cytosol] + L-serine [cytosol]

971. Major Facilitator (Mfs) Tcdb:2.A.1.44.1, periplasmatic (r2526pp)
   L-serine [periplasm] <-> L-serine [cytosol]

972. Nw 1689 Acyl Glucuronide diffusion extracellular to periplasm (SFND_1689_GLCtex)
   Nw 1689 Acyl Glucuronide [extracellular space] <-> Nw 1689 Acyl Glucuronide [periplasm]

973. Glucuronate transport in via proton symport Nw 1689 Acyl Glucuronide, periplasmatic (SFND_1689_GLCt2pp)
   H+ [periplasm] + Nw 1689 Acyl Glucuronide [periplasm] -> H+ [cytosol] + Nw 1689 Acyl Glucuronide [cytosol]

974. beta-glucuronidase reaction product export Nw 1689 (N-Dealkylated Safinamide), periplasmatic (SFND_1689tepp)
   Nw 1689 (N-Dealkylated Safinamide) [cytosol] -> Nw 1689 (N-Dealkylated Safinamide) [periplasm]

975. Nw 1689 (N-Dealkylated Safinamide) diffusion extracellular to periplasm (SFND_1689tex)
   Nw 1689 (N-Dealkylated Safinamide) [extracellular space] <-> Nw 1689 (N-Dealkylated Safinamide) [periplasm]

976. Sulfathiazole Glucuronide diffusion extracellular to periplasm (SFTZ_GLCtex)
   Sulfathiazole Glucuronide [extracellular space] <-> Sulfathiazole Glucuronide [periplasm]

977. Glucuronate transport in via proton symport Sulfathiazole Glucuronide, periplasmatic (SFTZ_GLCt2pp)
   H+ [periplasm] + Sulfathiazole Glucuronide [periplasm] -> H+ [cytosol] + Sulfathiazole Glucuronide [cytosol]

978. beta-glucuronidase reaction product export Sulfathiazole, periplasmatic (SFTZtepp)
   Sulfathiazole [cytosol] -> Sulfathiazole [periplasm]

979. Sulfathiazole diffusion extracellular to periplasm (SFTZtex)
   Sulfathiazole [extracellular space] <-> Sulfathiazole [periplasm]

980. Siroheme diffusion extracellular to periplasm (SHEMEtex)
   Siroheme [extracellular space] <-> Siroheme [periplasm]

981. Siroheme transport via ABC system, periplasmatic (SHEMEabcpp)
   ATP [cytosol] + H2O [cytosol] + Siroheme [periplasm] -> ADP [cytosol] + H+ [cytosol] + phosphate [cytosol] + Siroheme [cytosol]

982. simvastatin-acyl-glucuronide diffusion extracellular to periplasm (SIMVGLUCtex)
   simvastatin-acyl-glucuronide [extracellular space] <-> simvastatin-acyl-glucuronide [periplasm]

983. Glucuronate transport in via proton symport simvastatin-acyl-glucuronide, periplasmatic (SIMVGLUCt2pp)
   H+ [periplasm] + simvastatin-acyl-glucuronide [periplasm] -> H+ [cytosol] + simvastatin-acyl-glucuronide [cytosol]

984. 2-Sulfamoylacetylphenol Glucuronide diffusion extracellular to periplasm (SMAP_GLCtex)
   2-Sulfamoylacetylphenol Glucuronide [extracellular space] <-> 2-Sulfamoylacetylphenol Glucuronide [periplasm]

985. Glucuronate transport in via proton symport 2-Sulfamoylacetylphenol Glucuronide, periplasmatic (SMAP_GLCt2pp)
   H+ [periplasm] + 2-Sulfamoylacetylphenol Glucuronide [periplasm] -> H+ [cytosol] + 2-Sulfamoylacetylphenol Glucuronide [cytosol]

986. beta-glucuronidase reaction product export 2-Sulfamoylacetylphenol, periplasmatic (SMAPtepp)
   2-Sulfamoylacetylphenol [cytosol] -> 2-Sulfamoylacetylphenol [periplasm]

987. 2-Sulfamoylacetylphenol diffusion extracellular to periplasm (SMAPtex)
   2-Sulfamoylacetylphenol [extracellular space] <-> 2-Sulfamoylacetylphenol [periplasm]

988. beta-glucuronidase reaction product export simvastatin dihydroxy acid form, periplasmatic (SMVACIDtepp)
   simvastatin dihydroxy acid form [cytosol] -> simvastatin dihydroxy acid form [periplasm]

989. simvastatin dihydroxy acid form diffusion extracellular to periplasm (SMVACIDtex)
   simvastatin dihydroxy acid form [extracellular space] <-> simvastatin dihydroxy acid form [periplasm]

990. SN38 glucuronide diffusion extracellular to periplasm (SN38Gtex)
   SN38 glucuronide [extracellular space] <-> SN38 glucuronide [periplasm]

991. Glucuronate transport in via proton symport SN38 glucuronide, periplasmatic (SN38Gt2pp)
   H+ [periplasm] + SN38 glucuronide [periplasm] -> H+ [cytosol] + SN38 glucuronide [cytosol]

992. beta-glucuronidase reaction product export SN-38 (active metabolite of irinotecan), periplasmatic (SN38tepp)
   SN-38 [cytosol] -> SN-38 [periplasm]

993. SN-38 diffusion extracellular to periplasm (SN38tex)
   SN-38 [extracellular space] <-> SN-38 [periplasm]

994. sulfate diffusion extracellular to periplasm (SO4tex)
   sulfate [extracellular space] <-> sulfate [periplasm]

995. sulfate transport in via proton symport, periplasmatic (SO4t2pp)
   H+ [periplasm] + sulfate [periplasm] <-> H+ [cytosol] + sulfate [cytosol]

996. sulfate transport via ABC system, periplasmatic (SULabcpp), EC 3.6.3.25
   ATP [cytosol] + H2O [cytosol] + sulfate [periplasm] -> ADP [cytosol] + H+ [cytosol] + phosphate [cytosol] + sulfate [cytosol]

997. Spermidine diffusion extracellular to periplasm (SPMDtex)
   Spermidine [extracellular space] <-> Spermidine [periplasm]

998. spermidine transport via ABC system, periplasmatic (SPMDabcpp), EC 3.6.3.31
   ATP [cytosol] + H2O [cytosol] + Spermidine [periplasm] -> ADP [cytosol] + H+ [cytosol] + phosphate [cytosol] + Spermidine [cytosol]

999. Sulfinpyrazone Glucuronide diffusion extracellular to periplasm (SPZ_GLCtex)
   Sulfinpyrazone Glucuronide [extracellular space] <-> Sulfinpyrazone Glucuronide [periplasm]

1000. Glucuronate transport in via proton symport Sulfinpyrazone Glucuronide, periplasmatic (SPZ_GLCt2pp)
   H+ [periplasm] + Sulfinpyrazone Glucuronide [periplasm] -> H+ [cytosol] + Sulfinpyrazone Glucuronide [cytosol]

1001. Sulfinpyrazone Sulfone Glucuronide diffusion extracellular to periplasm (SPZ_SFN_GLCtex)
   Sulfinpyrazone Sulfone Glucuronide [extracellular space] <-> Sulfinpyrazone Sulfone Glucuronide [periplasm]

1002. Glucuronate transport in via proton symport Sulfinpyrazone Sulfone Glucuronide, periplasmatic (SPZ_SFN_GLCt2pp)
   H+ [periplasm] + Sulfinpyrazone Sulfone Glucuronide [periplasm] -> H+ [cytosol] + Sulfinpyrazone Sulfone Glucuronide [cytosol]

1003. beta-glucuronidase reaction product export Sulfinpyrazone Sulfone, periplasmatic (SPZ_SFNtepp)
   Sulfinpyrazone Sulfone [cytosol] -> Sulfinpyrazone Sulfone [periplasm]

1004. Sulfinpyrazone Sulfone diffusion extracellular to periplasm (SPZ_SFNtex)
   Sulfinpyrazone Sulfone [extracellular space] <-> Sulfinpyrazone Sulfone [periplasm]

1005. beta-glucuronidase reaction product export Sulfinpyrazone, periplasmatic (SPZtepp)
   Sulfinpyrazone [cytosol] -> Sulfinpyrazone [periplasm]

1006. Sulfinpyrazone diffusion extracellular to periplasm (SPZtex)
   Sulfinpyrazone [extracellular space] <-> Sulfinpyrazone [periplasm]

1007. Sitagliptin M3 (Ether Glucuronide Conjugate Of A Hydroxylated Derivative) diffusion extracellular to periplasm (STG_M3tex)
   Sitagliptin M3 (Ether Glucuronide Conjugate Of A Hydroxylated Derivative) [extracellular space] <-> Sitagliptin M3 (Ether Glucuronide Conjugate Of A Hydroxylated Derivative) [periplasm]

1008. Glucuronate transport in via proton symport Sitagliptin M3 (Ether Glucuronide Conjugate Of A Hydroxylated Derivative), periplasm... <Preview truncated at 128 characters> (STG_M3t2pp)
   H+ [periplasm] + Sitagliptin M3 (Ether Glucuronide Conjugate Of A Hydroxylated Derivative) [periplasm] -> H+ [cytosol] + Sitagliptin M3 (Ether Glucuronide Conjugate Of A Hydroxylated Derivative) [cytosol]

1009. Sitagliptin M4 (N-Carbomyl Glucuronide Conjugate) diffusion extracellular to periplasm (STG_M4tex)
   Sitagliptin M4 (N-Carbomyl Glucuronide Conjugate) [extracellular space] <-> Sitagliptin M4 (N-Carbomyl Glucuronide Conjugate) [periplasm]

1010. Glucuronate transport in via proton symport Sitagliptin M4 (N-Carbomyl Glucuronide Conjugate), periplasmatic (STG_M4t2pp)
   H+ [periplasm] + Sitagliptin M4 (N-Carbomyl Glucuronide Conjugate) [periplasm] -> H+ [cytosol] + Sitagliptin M4 (N-Carbomyl Glucuronide Conjugate) [cytosol]

1011. beta-glucuronidase reaction product export Sitagliptin, periplasmatic (STGtepp)
   Sitagliptin [cytosol] -> Sitagliptin [periplasm]

1012. Sitagliptin diffusion extracellular to periplasm (STGtex)
   Sitagliptin [extracellular space] <-> Sitagliptin [periplasm]

1013. Stachyose diffusion extracellular to periplasm (STYStex)
   Stachyose [extracellular space] <-> Stachyose [periplasm]

1014. stachyose transport via ABC system (import), periplasmatic (STYSabcpp)
   ATP [cytosol] + H2O [cytosol] + Stachyose [periplasm] -> ADP [cytosol] + H+ [cytosol] + phosphate [cytosol] + Stachyose [cytosol]

1015. Sucrose diffusion extracellular to periplasm (SUCRtex)
   Sucrose [extracellular space] <-> Sucrose [periplasm]

1016. sucrose transport via PEP:Pyr PTS, periplasmatic (SUCptspp)
   Phosphoenolpyruvate [cytosol] + Sucrose [periplasm] -> Pyruvate [cytosol] + Sucrose 6-phosphate [cytosol]

1017. sulfoacetate diffusion extracellular to periplasm (SULFACtex)
   sulfoacetate [extracellular space] <-> sulfoacetate [periplasm]

1018. sulfoacetate transport via ABC system, periplasmatic (SULFACabcpp)
   ATP [cytosol] + H2O [cytosol] + sulfoacetate [periplasm] -> ADP [cytosol] + H+ [cytosol] + phosphate [cytosol] + sulfoacetate [cytosol]

1019. S-4-Hydroxywarfarin Glucuronate diffusion extracellular to periplasm (S_4OH_WARF_GLCtex)
   S-4-Hydroxywarfarin Glucuronate [extracellular space] <-> S-4-Hydroxywarfarin Glucuronate [periplasm]

1020. Glucuronate transport in via proton symport S-4-Hydroxywarfarin Glucuronate, periplasmatic (S_4OH_WARF_GLCt2pp)
   S-4-Hydroxywarfarin Glucuronate [periplasm] + H+ [periplasm] -> S-4-Hydroxywarfarin Glucuronate [cytosol] + H+ [cytosol]

1021. beta-glucuronidase reaction product export S-4-Hydroxywarfarin, periplasmatic (S_4OH_WARFtepp)
   S-4-Hydroxywarfarin [cytosol] -> S-4-Hydroxywarfarin [periplasm]

1022. S-4-Hydroxywarfarin diffusion extracellular to periplasm (S_4OH_WARFtex)
   S-4-Hydroxywarfarin [extracellular space] <-> S-4-Hydroxywarfarin [periplasm]

1023. S-6-Hydroxywarfarin Glucuronate diffusion extracellular to periplasm (S_6OH_WARF_GLCtex)
   S-6-Hydroxywarfarin Glucuronate [extracellular space] <-> S-6-Hydroxywarfarin Glucuronate [periplasm]

1024. Glucuronate transport in via proton symport S-6-Hydroxywarfarin Glucuronate, periplasmatic (S_6OH_WARF_GLCt2pp)
   S-6-Hydroxywarfarin Glucuronate [periplasm] + H+ [periplasm] -> S-6-Hydroxywarfarin Glucuronate [cytosol] + H+ [cytosol]

1025. beta-glucuronidase reaction product export S-6-Hydroxywarfarin, periplasmatic (S_6OH_WARFtepp)
   S-6-Hydroxywarfarin [cytosol] -> S-6-Hydroxywarfarin [periplasm]

1026. S-6-Hydroxywarfarin diffusion extracellular to periplasm (S_6OH_WARFtex)
   S-6-Hydroxywarfarin [extracellular space] <-> S-6-Hydroxywarfarin [periplasm]

1027. D-Tagaturonate diffusion extracellular to periplasm (TAGURtex)
   D-Tagaturonate [extracellular space] <-> D-Tagaturonate [periplasm]

1028. D-Tagaturonate transport via ABC system, periplasmatic (TAGURabcpp)
   ATP [cytosol] + H2O [cytosol] + D-Tagaturonate [periplasm] -> ADP [cytosol] + H+ [cytosol] + phosphate [cytosol] + D-Tagaturonate [cytosol]

1029. N-(2-Methyl-3-Chlorophenyl)-Anthranilic Acid diffusion extracellular to periplasm (TATtex)
   N-(2-Methyl-3-Chlorophenyl)-Anthranilic Acid [extracellular space] <-> N-(2-Methyl-3-Chlorophenyl)-Anthranilic Acid [periplasm]

1030. Glucuronate transport in via proton symport N-(2-Methyl-3-Chlorophenyl)-Anthranilic Acid, periplasmatic (TATt2pp)
   H+ [periplasm] + N-(2-Methyl-3-Chlorophenyl)-Anthranilic Acid [periplasm] -> H+ [cytosol] + N-(2-Methyl-3-Chlorophenyl)-Anthranilic Acid [cytosol]

1031. Taurine diffusion extracellular to periplasm (TAURtex)
   Taurine [extracellular space] <-> Taurine [periplasm]

1032. taurine transport via ABC system, periplasmatic (TAURabcpp), EC 3.6.3.36
   ATP [cytosol] + H2O [cytosol] + Taurine [periplasm] -> ADP [cytosol] + H+ [cytosol] + phosphate [cytosol] + Taurine [cytosol]

1033. Taurocholate diffusion extracellular to periplasm (TCHOLAtex)
   taurocholate [extracellular space] <-> taurocholate [periplasm]

1034. taurochenodeoxycholate diffusion extracellular to periplasm (TDCHOLAtex)
   taurochenodeoxycholate [extracellular space] <-> taurochenodeoxycholate [periplasm]

1035. Taurodeoxycholic acid diffusion extracellular to periplasm (TDECHOLAtex)
   Taurodeoxycholic acid [extracellular space] <-> Taurodeoxycholic acid [periplasm]

1036. Troglitazone Glucuronide diffusion extracellular to periplasm (TGZ_GLCtex)
   Troglitazone Glucuronide [extracellular space] <-> Troglitazone Glucuronide [periplasm]

1037. Glucuronate transport in via proton symport Troglitazone Glucuronide, periplasmatic (TGZ_GLCt2pp)
   H+ [periplasm] + Troglitazone Glucuronide [periplasm] -> H+ [cytosol] + Troglitazone Glucuronide [cytosol]

1038. beta-glucuronidase reaction product export Troglitazone, periplasmatic (TGZtepp)
   Troglitazone [cytosol] -> Troglitazone [periplasm]

1039. Troglitazone diffusion extracellular to periplasm (TGZtex)
   Troglitazone [extracellular space] <-> Troglitazone [periplasm]

1040. Tetrahydrofolate secretion, periplasmatic (THFtepp)
   5,6,7,8-Tetrahydrofolate [cytosol] -> 5,6,7,8-Tetrahydrofolate [periplasm]

1041. 5,6,7,8-Tetrahydrofolate diffusion extracellular to periplasm (THFtex)
   5,6,7,8-Tetrahydrofolate [extracellular space] <-> 5,6,7,8-Tetrahydrofolate [periplasm]

1042. Thiamin diffusion extracellular to periplasm (THMtex)
   Thiamin [extracellular space] <-> Thiamin [periplasm]

1043. thiamine transport via ABC system, periplasmatic (THMabcpp)
   ATP [cytosol] + H2O [cytosol] + Thiamin [periplasm] -> ADP [cytosol] + H+ [cytosol] + phosphate [cytosol] + Thiamin [cytosol]

1044. Thiamine Transport in via Proton Antiport, periplasmatic (THMt3pp)
   H+ [cytosol] + Thiamin [periplasm] <-> H+ [periplasm] + Thiamin [cytosol]

1045. L-threonine diffusion extracellular to periplasm (THR_Ltex)
   L-threonine [extracellular space] <-> L-threonine [periplasm]

1046. L-threonine reversible transport via proton symport, periplasmatic (THRt2rpp)
   H+ [periplasm] + L-threonine [periplasm] <-> H+ [cytosol] + L-threonine [cytosol]

1047. beta-glucuronidase reaction product export thiomethyl-sulphoxide-conjugate-acetaminophen, periplasmatic (THSACMPtepp)
   thiomethyl-sulphoxide-conjugate-acetaminophen [cytosol] -> thiomethyl-sulphoxide-conjugate-acetaminophen [periplasm]

1048. thiomethyl-sulphoxide-conjugate-acetaminophen diffusion extracellular to periplasm (THSACMPtex)
   thiomethyl-sulphoxide-conjugate-acetaminophen [extracellular space] <-> thiomethyl-sulphoxide-conjugate-acetaminophen [periplasm]

1049. Thymidine diffusion extracellular to periplasm (THYMDtex)
   Thymidine [extracellular space] <-> Thymidine [periplasm]

1050. Thymidine Transport in via Proton Symport Reversible, periplasmatic (THMDt2rpp)
   H+ [periplasm] + Thymidine [periplasm] <-> H+ [cytosol] + Thymidine [cytosol]

1051. beta-glucuronidase reaction product export Tolfenamic Acid 1A, periplasmatic (TLF_A_1Atepp)
   Tolfenamic Acid 1A [cytosol] -> Tolfenamic Acid 1A [periplasm]

1052. Tolfenamic Acid 1A diffusion extracellular to periplasm (TLF_A_1Atex)
   Tolfenamic Acid 1A [extracellular space] <-> Tolfenamic Acid 1A [periplasm]

1053. beta-glucuronidase reaction product export Tolfenamic Acid 1B, periplasmatic (TLF_A_1Btepp)
   Tolfenamic Acid 1B [cytosol] -> Tolfenamic Acid 1B [periplasm]

1054. Tolfenamic Acid 1B diffusion extracellular to periplasm (TLF_A_1Btex)
   Tolfenamic Acid 1B [extracellular space] <-> Tolfenamic Acid 1B [periplasm]

1055. beta-glucuronidase reaction product export Tolfenamic Acid 1X, periplasmatic (TLF_A_1Xtepp)
   Tolfenamic Acid 1X [cytosol] -> Tolfenamic Acid 1X [periplasm]

1056. Tolfenamic Acid 1X diffusion extracellular to periplasm (TLF_A_1Xtex)
   Tolfenamic Acid 1X [extracellular space] <-> Tolfenamic Acid 1X [periplasm]

1057. beta-glucuronidase reaction product export Tolfenamic Acid 2A, periplasmatic (TLF_A_2Atepp)
   Tolfenamic Acid 2A [cytosol] -> Tolfenamic Acid 2A [periplasm]

1058. Tolfenamic Acid 2A diffusion extracellular to periplasm (TLF_A_2Atex)
   Tolfenamic Acid 2A [extracellular space] <-> Tolfenamic Acid 2A [periplasm]

1059. beta-glucuronidase reaction product export Tolfenamic Acid 2, periplasmatic (TLF_A_2tepp)
   Tolfenamic Acid 2 [cytosol] -> Tolfenamic Acid 2 [periplasm]

1060. Tolfenamic Acid 2 diffusion extracellular to periplasm (TLF_A_2tex)
   Tolfenamic Acid 2 [extracellular space] <-> Tolfenamic Acid 2 [periplasm]

1061. beta-glucuronidase reaction product export Tolfenamic Acid 3, periplasmatic (TLF_A_3tepp)
   Tolfenamic Acid 3 [cytosol] -> Tolfenamic Acid 3 [periplasm]

1062. Tolfenamic Acid 3 diffusion extracellular to periplasm (TLF_A_3tex)
   Tolfenamic Acid 3 [extracellular space] <-> Tolfenamic Acid 3 [periplasm]

1063. beta-glucuronidase reaction product export Tolfenamic Acid 4, periplasmatic (TLF_A_4tepp)
   Tolfenamic Acid 4 [cytosol] -> Tolfenamic Acid 4 [periplasm]

1064. Tolfenamic Acid 4 diffusion extracellular to periplasm (TLF_A_4tex)
   Tolfenamic Acid 4 [extracellular space] <-> Tolfenamic Acid 4 [periplasm]

1065. N-(2-Hydroxymethyl-3-Chlorophenyl)-Anthranilic Acid  diffusion extracellular to periplasm (TLF_A_M1tex)
   N-(2-Hydroxymethyl-3-Chlorophenyl)-Anthranilic Acid [extracellular space] <-> N-(2-Hydroxymethyl-3-Chlorophenyl)-Anthranilic Acid [periplasm]

1066. Glucuronate transport in via proton symport N-(2-Hydroxymethyl-3-Chlorophenyl)-Anthranilic Acid, periplasmatic (TLF_A_M1t2pp)
   H+ [periplasm] + N-(2-Hydroxymethyl-3-Chlorophenyl)-Anthranilic Acid [periplasm] -> H+ [cytosol] + N-(2-Hydroxymethyl-3-Chlorophenyl)-Anthranilic Acid [cytosol]

1067. N-(2-Hydroxymethyl-3-Chloro-4-Hydroxyphenyl)-Anthranilic Acid  diffusion extracellular to periplasm (TLF_A_M2tex)
   N-(2-Hydroxymethyl-3-Chloro-4-Hydroxyphenyl)-Anthranilic Acid [extracellular space] <-> N-(2-Hydroxymethyl-3-Chloro-4-Hydroxyphenyl)-Anthranilic Acid [periplasm]

1068. Glucuronate transport in via proton symport N-(2-Hydroxymethyl-3-Chloro-4-Hydroxyphenyl)-Anthranilic Acid, periplasmatic (TLF_A_M2t2pp)
   H+ [periplasm] + N-(2-Hydroxymethyl-3-Chloro-4-Hydroxyphenyl)-Anthranilic Acid [periplasm] -> H+ [cytosol] + N-(2-Hydroxymethyl-3-Chloro-4-Hydroxyphenyl)-Anthranilic Acid [cytosol]

1069. N-(2-Formyl-3-Chlorophenyl) Anthranilic Acid  diffusion extracellular to periplasm (TLF_A_M3tex)
   N-(2-Formyl-3-Chlorophenyl) Anthranilic Acid [extracellular space] <-> N-(2-Formyl-3-Chlorophenyl) Anthranilic Acid [periplasm]

1070. Glucuronate transport in via proton symport N-(2-Formyl-3-Chlorophenyl) Anthranilic Acid, periplasmatic (TLF_A_M3t2pp)
   H+ [periplasm] + N-(2-Formyl-3-Chlorophenyl) Anthranilic Acid [periplasm] -> H+ [cytosol] + N-(2-Formyl-3-Chlorophenyl) Anthranilic Acid [cytosol]

1071. Tolfenamic Acid M4A diffusion extracellular to periplasm (TLF_A_M4Atex)
   Tolfenamic Acid M4A [extracellular space] <-> Tolfenamic Acid M4A [periplasm]

1072. Glucuronate transport in via proton symport Tolfenamic Acid M4A, periplasmatic (TLF_A_M4At2pp)
   H+ [periplasm] + Tolfenamic Acid M4A [periplasm] -> H+ [cytosol] + Tolfenamic Acid M4A [cytosol]

1073. N-(2-Methyl-3- Chloro-4-Hydroxyphenyl)-Anthranilic Acid  diffusion extracellular to periplasm (TLF_A_M4tex)
   N-(2-Methyl-3- Chloro-4-Hydroxyphenyl)-Anthranilic Acid [extracellular space] <-> N-(2-Methyl-3- Chloro-4-Hydroxyphenyl)-Anthranilic Acid [periplasm]

1074. Glucuronate transport in via proton symport N-(2-Methyl-3- Chloro-4-Hydroxyphenyl)-Anthranilic Acid, periplasmatic (TLF_A_M4t2pp)
   H+ [periplasm] + N-(2-Methyl-3- Chloro-4-Hydroxyphenyl)-Anthranilic Acid [periplasm] -> H+ [cytosol] + N-(2-Methyl-3- Chloro-4-Hydroxyphenyl)-Anthranilic Acid [cytosol]

1075. Tolfenamic Acid M5A diffusion extracellular to periplasm (TLF_A_M5Atex)
   Tolfenamic Acid M5A [extracellular space] <-> Tolfenamic Acid M5A [periplasm]

1076. Glucuronate transport in via proton symport Tolfenamic Acid M5A, periplasmatic (TLF_A_M5At2pp)
   H+ [periplasm] + Tolfenamic Acid M5A [periplasm] -> H+ [cytosol] + Tolfenamic Acid M5A [cytosol]

1077. Tolfenamic Acid M5B diffusion extracellular to periplasm (TLF_A_M5Btex)
   Tolfenamic Acid M5B [extracellular space] <-> Tolfenamic Acid M5B [periplasm]

1078. Glucuronate transport in via proton symport Tolfenamic Acid M5B, periplasmatic (TLF_A_M5Bt2pp)
   H+ [periplasm] + Tolfenamic Acid M5B [periplasm] -> H+ [cytosol] + Tolfenamic Acid M5B [cytosol]

1079. N-(2-Methyl-3-Chloro-5-Hydroxyphenyl)-Anthranilic Acid  diffusion extracellular to periplasm (TLF_A_M5tex)
   N-(2-Methyl-3-Chloro-5-Hydroxyphenyl)-Anthranilic Acid [extracellular space] <-> N-(2-Methyl-3-Chloro-5-Hydroxyphenyl)-Anthranilic Acid [periplasm]

1080. Glucuronate transport in via proton symport N-(2-Methyl-3-Chloro-5-Hydroxyphenyl)-Anthranilic Acid, periplasmatic (TLF_A_M5t2pp)
   H+ [periplasm] + N-(2-Methyl-3-Chloro-5-Hydroxyphenyl)-Anthranilic Acid [periplasm] -> H+ [cytosol] + N-(2-Methyl-3-Chloro-5-Hydroxyphenyl)-Anthranilic Acid [cytosol]

1081. beta-glucuronidase reaction product export N-(2-Methyl-3-Chloro-5-Hydroxyphenyl)-Anthranilic Acid, periplasmatic (TLF_A_M5tepp)
   N-(2-Methyl-3-Chloro-5-Hydroxyphenyl)-Anthranilic Acid [cytosol] -> N-(2-Methyl-3-Chloro-5-Hydroxyphenyl)-Anthranilic Acid [periplasm]

1082. N-(2-Carboxy-3-Chlorophenyl)-Anthranilic Acid  diffusion extracellular to periplasm (TLF_A_M6tex)
   N-(2-Carboxy-3-Chlorophenyl)-Anthranilic Acid [extracellular space] <-> N-(2-Carboxy-3-Chlorophenyl)-Anthranilic Acid [periplasm]

1083. Glucuronate transport in via proton symport N-(2-Carboxy-3-Chlorophenyl)-Anthranilic Acid, periplasmatic (TLF_A_M6t2pp)
   H+ [periplasm] + N-(2-Carboxy-3-Chlorophenyl)-Anthranilic Acid [periplasm] -> H+ [cytosol] + N-(2-Carboxy-3-Chlorophenyl)-Anthranilic Acid [cytosol]

1084. N-(2-Methyl-3-Chloro-4-Metoxyphenyl)-Anthranilic Acid  diffusion extracellular to periplasm (TLF_A_M9tex)
   N-(2-Methyl-3-Chloro-4-Metoxyphenyl)-Anthranilic Acid [extracellular space] <-> N-(2-Methyl-3-Chloro-4-Metoxyphenyl)-Anthranilic Acid [periplasm]

1085. Glucuronate transport in via proton symport N-(2-Methyl-3-Chloro-4-Metoxyphenyl)-Anthranilic Acid, periplasmatic (TLF_A_M9t2pp)
   H+ [periplasm] + N-(2-Methyl-3-Chloro-4-Metoxyphenyl)-Anthranilic Acid [periplasm] -> H+ [cytosol] + N-(2-Methyl-3-Chloro-4-Metoxyphenyl)-Anthranilic Acid [cytosol]

1086. beta-glucuronidase reaction product export Tolfenamic Acid, periplasmatic (TLF_Atepp)
   Tolfenamic Acid [cytosol] -> Tolfenamic Acid [periplasm]

1087. Tolfenamic Acid diffusion extracellular to periplasm (TLF_Atex)
   Tolfenamic Acid [extracellular space] <-> Tolfenamic Acid [periplasm]

1088. Telmisartan Glucuronide diffusion extracellular to periplasm (TLMS_GLCtex)
   Telmisartan Glucuronide [extracellular space] <-> Telmisartan Glucuronide [periplasm]

1089. Glucuronate transport in via proton symport Telmisartan Glucuronide, periplasmatic (TLMS_GLCt2pp)
   H+ [periplasm] + Telmisartan Glucuronide [periplasm] -> H+ [cytosol] + Telmisartan Glucuronide [cytosol]

1090. beta-glucuronidase reaction product export Telmisartan, periplasmatic (TLMStepp)
   Telmisartan [cytosol] -> Telmisartan [periplasm]

1091. Telmisartan diffusion extracellular to periplasm (TLMStex)
   Telmisartan [extracellular space] <-> Telmisartan [periplasm]

1092. beta-glucuronidase reaction product export thiomethyl-conjugate-acetaminophen, periplasmatic (TMACMPtepp)
   thiomethyl-conjugate-acetaminophen [cytosol] -> thiomethyl-conjugate-acetaminophen [periplasm]

1093. thiomethyl-conjugate-acetaminophen diffusion extracellular to periplasm (TMACMPtex)
   thiomethyl-conjugate-acetaminophen [extracellular space] <-> thiomethyl-conjugate-acetaminophen [periplasm]

1094. Trimethylamine N-oxide diffusion extracellular to periplasm (TMAOtex)
   Trimethylamine N-oxide [extracellular space] <-> Trimethylamine N-oxide [periplasm]

1095. trimethylamine diffusion extracellular to periplasm (TMAtex)
   trimethylamine [extracellular space] <-> trimethylamine [periplasm]

1096. Tolcapone N-Acetyl Amino Glucuronide diffusion extracellular to periplasm (TOLCP_AC_GLCtex)
   Tolcapone N-Acetyl Amino Glucuronide [extracellular space] <-> Tolcapone N-Acetyl Amino Glucuronide [periplasm]

1097. Glucuronate transport in via proton symport Tolcapone N-Acetyl Amino Glucuronide, periplasmatic (TOLCP_AC_GLCt2pp)
   H+ [periplasm] + Tolcapone N-Acetyl Amino Glucuronide [periplasm] -> H+ [cytosol] + Tolcapone N-Acetyl Amino Glucuronide [cytosol]

1098. beta-glucuronidase reaction product export Tolcapone N-Acetyl Amino Metabolite, periplasmatic (TOLCP_ACtepp)
   Tolcapone N-Acetyl Amino Metabolite [cytosol] -> Tolcapone N-Acetyl Amino Metabolite [periplasm]

1099. Tolcapone N-Acetyl Amino Metabolite diffusion extracellular to periplasm (TOLCP_ACtex)
   Tolcapone N-Acetyl Amino Metabolite [extracellular space] <-> Tolcapone N-Acetyl Amino Metabolite [periplasm]

1100. Tolcapone Amine Glucuronide diffusion extracellular to periplasm (TOLCP_AM_GLCtex)
   Tolcapone Amine Glucuronide [extracellular space] <-> Tolcapone Amine Glucuronide [periplasm]

1101. Glucuronate transport in via proton symport Tolcapone Amine Glucuronide, periplasmatic (TOLCP_AM_GLCt2pp)
   H+ [periplasm] + Tolcapone Amine Glucuronide [periplasm] -> H+ [cytosol] + Tolcapone Amine Glucuronide [cytosol]

1102. beta-glucuronidase reaction product export Tolcapone Amine Derivative, periplasmatic (TOLCP_AMtepp)
   Tolcapone Amine Derivative [cytosol] -> Tolcapone Amine Derivative [periplasm]

1103. Tolcapone Amine Derivative diffusion extracellular to periplasm (TOLCP_AMtex)
   Tolcapone Amine Derivative [extracellular space] <-> Tolcapone Amine Derivative [periplasm]

1104. Tolcapone 3-Beta-D-Glucuronide diffusion extracellular to periplasm (TOLCP_GLCtex)
   Tolcapone 3-Beta-D-Glucuronide [extracellular space] <-> Tolcapone 3-Beta-D-Glucuronide [periplasm]

1105. Glucuronate transport in via proton symport Tolcapone 3-Beta-D-Glucuronide, periplasmatic (TOLCP_GLCt2pp)
   H+ [periplasm] + Tolcapone 3-Beta-D-Glucuronide [periplasm] -> H+ [cytosol] + Tolcapone 3-Beta-D-Glucuronide [cytosol]

1106. beta-glucuronidase reaction product export Tolcapone?Ñ?è, periplasmatic (TOLCPtepp)
   Tolcapone [cytosol] -> Tolcapone [periplasm]

1107. Tolcapone?Ñ?è diffusion extracellular to periplasm (TOLCPtex)
   Tolcapone [extracellular space] <-> Tolcapone [periplasm]

1108. beta-glucuronidase reaction product export Tempol Hydroxylamine, periplasmatic (TPNOHtepp)
   Tempol Hydroxylamine [cytosol] -> Tempol Hydroxylamine [periplasm]

1109. Tempol Hydroxylamine diffusion extracellular to periplasm (TPNOHtex)
   Tempol Hydroxylamine [extracellular space] <-> Tempol Hydroxylamine [periplasm]

1110. Tempol 1-O-Glucuronide And 4-O-Glucoside diffusion extracellular to periplasm (TPNO_1GLC_4Gtex)
   Tempol 1-O-Glucuronide And 4-O-Glucoside [extracellular space] <-> Tempol 1-O-Glucuronide And 4-O-Glucoside [periplasm]

1111. Glucuronate transport in via proton symport Tempol 1-O-Glucuronide And 4-O-Glucoside, periplasmatic (TPNO_1GLC_4Gt2pp)
   H+ [periplasm] + Tempol 1-O-Glucuronide And 4-O-Glucoside [periplasm] -> H+ [cytosol] + Tempol 1-O-Glucuronide And 4-O-Glucoside [cytosol]

1112. Tempol 4-O-Glucuronide diffusion extracellular to periplasm (TPNO_4GLCtex)
   Tempol 4-O-Glucuronide [extracellular space] <-> Tempol 4-O-Glucuronide [periplasm]

1113. Glucuronate transport in via proton symport Tempol 4-O-Glucuronide, periplasmatic (TPNO_4GLCt2pp)
   H+ [periplasm] + Tempol 4-O-Glucuronide [periplasm] -> H+ [cytosol] + Tempol 4-O-Glucuronide [cytosol]

1114. beta-glucuronidase reaction product export Tempol 4-O-Glucoside, periplasmatic (TPNO_4Gtepp)
   Tempol 4-O-Glucoside [cytosol] -> Tempol 4-O-Glucoside [periplasm]

1115. Tempol 4-O-Glucoside diffusion extracellular to periplasm (TPNO_4Gtex)
   Tempol 4-O-Glucoside [extracellular space] <-> Tempol 4-O-Glucoside [periplasm]

1116. Trehalose diffusion extracellular to periplasm (TREtex)
   Trehalose [extracellular space] <-> Trehalose [periplasm]

1117. trehalose transport via PEP:Pyr PTS, periplasmatic (TREptspp), EC 2.7.1.69
   Phosphoenolpyruvate [cytosol] + Trehalose [periplasm] -> Pyruvate [cytosol] + alpha,alpha-Trehalose 6-phosphate [cytosol]

1118. L-tryptophan diffusion extracellular to periplasm (TRP_Ltex)
   L-tryptophan [extracellular space] <-> L-tryptophan [periplasm]

1119. L-tryptophan reversible transport via proton symport, periplasmatic (TRPt2rpp)
   H+ [periplasm] + L-tryptophan [periplasm] <-> H+ [cytosol] + L-tryptophan [cytosol]

1120. thiomethyl-sulphoxide-acetaminophen-glucuronide diffusion extracellular to periplasm (TSACMGLUCtex)
   thiomethyl-sulphoxide-acetaminophen-glucuronide [extracellular space] <-> thiomethyl-sulphoxide-acetaminophen-glucuronide [periplasm]

1121. Glucuronate transport in via proton symport thiomethyl-sulphoxide-acetaminophen-glucuronide, periplasmatic (TSACMGLUCt2pp)
   H+ [periplasm] + thiomethyl-sulphoxide-acetaminophen-glucuronide [periplasm] -> H+ [cytosol] + thiomethyl-sulphoxide-acetaminophen-glucuronide [cytosol]

1122. thiosulfate(2-) diffusion extracellular to periplasm (TSULtex)
   thiosulfate(2-) [extracellular space] <-> thiosulfate(2-) [periplasm]

1123. thiosulfate transport via ABC system, periplasmatic (TSULabcpp), EC 3.6.3.25
   ATP [cytosol] + H2O [cytosol] + thiosulfate(2-) [periplasm] -> ADP [cytosol] + H+ [cytosol] + phosphate [cytosol] + thiosulfate(2-) [cytosol]

1124. tetradecanoate (n-C14:0) diffusion extracellular to periplasm (TTDCAtex)
   tetradecanoate (n-C14:0) [extracellular space] <-> tetradecanoate (n-C14:0) [periplasm]

1125. Tetradecanoate transport via proton symport, periplasmatic (TTDCAt2pp)
   H+ [periplasm] + tetradecanoate (n-C14:0) [periplasm] -> H+ [cytosol] + tetradecanoate (n-C14:0) [cytosol]

1126. L-tyrosine diffusion extracellular to periplasm (TYR_Ltex)
   L-tyrosine [extracellular space] <-> L-tyrosine [periplasm]

1127. L-tyrosine reversible transport via proton symport, periplasmatic (TYRt2rpp)
   H+ [periplasm] + L-tyrosine [periplasm] <-> H+ [cytosol] + L-tyrosine [cytosol]

1128. uracil diffusion extracellular to periplasm (URAtex)
   uracil [extracellular space] <-> uracil [periplasm]

1129. uracil transport in via proton symport, periplasmatic (URAt2pp)
   H+ [periplasm] + uracil [periplasm] -> H+ [cytosol] + uracil [cytosol]

1130. Uridine diffusion extracellular to periplasm (URItex)
   Uridine [extracellular space] <-> Uridine [periplasm]

1131. Uridine Transport in via Proton Symport Reversible, periplasmatic (URIt2rpp)
   H+ [periplasm] + Uridine [periplasm] <-> H+ [cytosol] + Uridine [cytosol]

1132. L-valine diffusion extracellular to periplasm (VAL_Ltex)
   L-valine [extracellular space] <-> L-valine [periplasm]

1133. L-valine transport via ABC system, periplasmatic (VALabcpp)
   ATP [cytosol] + H2O [cytosol] + L-valine [periplasm] -> ADP [cytosol] + H+ [cytosol] + phosphate [cytosol] + L-valine [cytosol]

1134. L-valine reversible transport via proton symport, periplasmatic (VALt2rpp)
   H+ [periplasm] + L-valine [periplasm] <-> H+ [cytosol] + L-valine [cytosol]

1135. Xanthine diffusion extracellular to periplasm (XANtex)
   Xanthine [extracellular space] <-> Xanthine [periplasm]

1136. xanthine transport in via proton symport, periplasmatic (XANt2pp)
   H+ [periplasm] + Xanthine [periplasm] -> H+ [cytosol] + Xanthine [cytosol]

1137. xanthosine diffusion extracellular to periplasm (XTSNtex)
   xanthosine [extracellular space] <-> xanthosine [periplasm]

1138. Xanthosine transport via proton symport (periplasm), periplasmatic (XTSNt2rpp)
   H+ [periplasm] + xanthosine [periplasm] <-> H+ [cytosol] + xanthosine [cytosol]

1139. aldehydo-D-xylose diffusion extracellular to periplasm (XYL_Dtex)
   aldehydo-D-xylose [extracellular space] <-> aldehydo-D-xylose [periplasm]

1140. D-xylose transport via ABC system, periplasmatic (XYLabcpp)
   ATP [cytosol] + H2O [cytosol] + aldehydo-D-xylose [periplasm] -> ADP [cytosol] + H+ [cytosol] + phosphate [cytosol] + aldehydo-D-xylose [cytosol]

1141. D-Xylose Reversible Transport, periplasmatic (XYLtpp)
   aldehydo-D-xylose [periplasm] <-> aldehydo-D-xylose [cytosol]

1142. Zinc diffusion extracellular to periplasm (ZN2tex)
   Zinc [extracellular space] <-> Zinc [periplasm]

1143. zinc transport via ABC system, periplasmatic (ZNabcpp), EC 3.6.3.5
   ATP [cytosol] + H2O [cytosol] + Zinc [periplasm] -> ADP [cytosol] + H+ [cytosol] + phosphate [cytosol] + Zinc [cytosol]